Pentose phosphate pathway in Bacillus cereus (strain AH820)
Subsystem of Path2Models BMID000000140499, a genome-scale metabolic model of Bacillus cereus (strain AH820). It holds 31 reactions and 57 genes.
The model assigns no subsystems; reactions are grouped by the KEGG pathway of their KEGG reaction, so a group may be only a fragment of its pathway. Arrows are two-way because the pipeline did not curate directions.

reaction | equation | compartment | EC | gene rule | PMID
D-fructose-1,6-bisphosphate D-glyceraldehyde-3-phosphate-lyase (glycerone-phosphate-forming) | D-fructofuranose 1,6-bisphosphate(4-) <-> D-glyceraldehyde 3-phosphate + glycerone phosphate | intracellular | 4.1.2.13 | BCAH820_2532 or BCAH820_5428 or MetaCyc_GHSL_2992_MONOMER or MetaCyc_GHSL_2545_MONOMER or MetaCyc_GHSL_5443_MONOMER | -
D-glyceraldehyde 3-phosphate:NADP+ oxidoreductase | H2O + NADP(+) + D-glyceraldehyde 3-phosphate <-> 2 H(+) + 3-phospho-D-glycerate + NADPH | intracellular | 1.2.1.9 | BCAH820_0944 or MetaCyc_GHSL_4711_MONOMER or MetaCyc_GHSL_5239_MONOMER or MetaCyc_GHSL_955_MONOMER | -
2-deoxy-D-ribose-5-phosphate acetaldehyde-lyase (D-glyceraldehyde-3-phosphate-forming) | D-glyceraldehyde 3-phosphate + acetaldehyde <-> 2-deoxy-D-ribofuranose 5-phosphate(2-) | intracellular | 4.1.2.4 | BCAH820_1927 or MetaCyc_GHSL_1941_MONOMER | -
R02750 | H(+) + 2-deoxy-D-ribofuranose 5-phosphate(2-) + ADP <-> ATP + Deoxyribose | intracellular | 2.7.1.15 | BCAH820_0722 | -
2-deoxy-D-ribose 1-phosphate 1,5-phosphomutase | 2-deoxy-alpha-D-ribose 1-phosphate(2-) <-> 2-deoxy-D-ribofuranose 5-phosphate(2-) | intracellular | 5.4.2.7 | BCAH820_4111 or MetaCyc_GHSL_4124_MONOMER | -
Sedoheptulose-7-phosphate:D-glyceraldehyde-3-phosphate glycolaldehyde transferase | sedoheptulose 7-phosphate(2-) + D-glyceraldehyde 3-phosphate <-> D-xylulose 5-phosphate(2-) + D-ribose 5-phosphate | intracellular | 2.2.1.1 | BCAH820_3401 or BCAH820_3699 or MetaCyc_GHSL_3414_MONOMER or MetaCyc_GHSL_3712_MONOMER | -
ATP:D-ribose-5-phosphate diphosphotransferase | H(+) + AMP + 5-phosphoribosyl diphosphate <-> ATP + D-ribose 5-phosphate | intracellular | 2.7.6.1 | BCAH820_0056 or MetaCyc_GHSL_58_MONOMER | -
D-Ribose 1,5-phosphomutase | alpha-D-ribose 1-phosphate(2-) <-> D-ribose 5-phosphate | intracellular | 5.4.2.2, 5.4.2.7 | BCAH820_4111 or BCAH820_5030 or MetaCyc_GHSL_4124_MONOMER | -
ATP:D-ribose 5-phosphotransferase | H(+) + ADP + D-ribose 5-phosphate <-> ATP + beta-D-ribose | intracellular | 2.7.1.15 | BCAH820_0722 | -
D-ribose-5-phosphate aldose-ketose-isomerase | D-ribulose 5-phosphate(2-) <-> D-ribose 5-phosphate | intracellular | 5.3.1.20, 5.3.1.6 | BCAH820_2798 or BCAH820_5409 or MetaCyc_GHSL_5424_MONOMER or MetaCyc_GHSL_2811_MONOMER | -
D-Ribulose-5-phosphate 3-epimerase | D-xylulose 5-phosphate(2-) <-> D-ribulose 5-phosphate(2-) | intracellular | 5.1.3.1 | BCAH820_3874 or MetaCyc_GHSL_3887_MONOMER | -
6-phospho-D-gluconate:NADP+ 2-oxidoreductase (decarboxylating) | CO(2) + D-ribulose 5-phosphate(2-) + NADPH <-> 6-phosphonatooxy-D-gluconate + NADP(+) | intracellular | 1.1.1.-, 1.1.1.44 | BCAH820_0186 or BCAH820_3400 or MetaCyc_GHSL_191_MONOMER | -
6-Phospho-D-glucono-1,5-lactone lactonohydrolase | H2O + 6-O-phosphono-D-glucono-1,5-lactone <-> H(+) + 6-phosphonatooxy-D-gluconate | intracellular | 3.1.1.31 | BCAH820_3396 or MetaCyc_GHSL_3415_MONOMER | -
ATP:D-Gluconate 6-phosphotransferase | H(+) + 6-phosphonatooxy-D-gluconate + ADP <-> ATP + D-gluconate | intracellular | 2.7.1.12 | BCAH820_0184 or BCAH820_2298 or BCAH820_2299 or BCAH820_3397 or MetaCyc_GHSL_189_MONOMER or MetaCyc_GHSL_3410_MONOMER | -
D-gluconate:NADP+ 2-oxidoreductase | H(+) + 2-dehydro-D-gluconate + NADPH <-> D-gluconate + NADP(+) | intracellular | 1.1.1.215 | BCAH820_5014 | -
D-Gluconate:(acceptor) 2-oxidoreductase | H(+) + D-gluconate + FAD <-> H(+) + FADH2 + 2-dehydro-D-gluconate | intracellular | 1.1.99.3 | BCAH820_5014 | -
D-Glucono-1,5-lactone lactonohydrolase | H2O + D-glucono-1,5-lactone <-> H(+) + D-gluconate | intracellular | 3.1.1.17 | - | -
D-glucose-6-phosphate:NADP+ 1-oxidoreductase | H(+) + 6-O-phosphono-D-glucono-1,5-lactone + NADPH <-> NADP(+) + beta-D-glucose 6-phosphate(2-) | intracellular | 1.1.1.49 | BCAH820_3402 or MetaCyc_GHSL_3415_MONOMER | -
alpha-D-Glucose 6-phosphate ketol-isomerase | alpha-D-glucose 6-phosphate(2-) <-> beta-D-glucose 6-phosphate(2-) | intracellular | 5.1.3.15, 5.3.1.9 | BCAH820_5009 | -
beta-D-Glucose:NADP+ 1-oxoreductase | H(+) + D-glucono-1,5-lactone + NADPH <-> beta-D-glucose + NADP(+) | intracellular | 1.1.1.119, 1.1.1.47 | BCAH820_4834 or MetaCyc_GHSL_4847_MONOMER | -
beta-D-Glucose:NAD+ 1-oxoreductase | H(+) + NADH(2-) + D-glucono-1,5-lactone <-> beta-D-glucose + NAD(+) | intracellular | 1.1.1.118, 1.1.1.47 | BCAH820_4834 | -
beta-D-Glucose:oxygen 1-oxidoreductase | beta-D-glucose + dioxygen <-> hydrogen peroxide + D-glucono-1,5-lactone | intracellular | 1.1.3.4, 1.1.3.5 | BCAH820_4834 | -
D-Fructose 6-phosphate:D-glyceraldehyde-3-phosphate glycolaldehyde transferase | D-xylulose 5-phosphate(2-) + D-erythrose 4-phosphate(2-) <-> D-glyceraldehyde 3-phosphate + beta-D-fructofuranose 6-phosphate(2-) | intracellular | 2.2.1.1 | BCAH820_3401 or BCAH820_3699 or MetaCyc_GHSL_3414_MONOMER or MetaCyc_GHSL_3712_MONOMER | -
sedoheptulose-7-phosphate:D-glyceraldehyde-3-phosphate glyceronetransferase | D-erythrose 4-phosphate(2-) + beta-D-fructofuranose 6-phosphate(2-) <-> sedoheptulose 7-phosphate(2-) + D-glyceraldehyde 3-phosphate | intracellular | 2.2.1.2 | BCAH820_0727 or BCAH820_3399 or MetaCyc_GHSL_737_MONOMER or MetaCyc_GHSL_3412_MONOMER | -
D-Xylulose 5-phosphate D-glyceraldehyde-3-phosphate-lyase (adding phosphate; acetyl-phosphate-forming) | H2O + acetyl phosphate(2-) + D-glyceraldehyde 3-phosphate <-> D-xylulose 5-phosphate(2-) + phosphate | intracellular | 4.1.2.22, 4.1.2.9 | - | -
ATP:D-fructose-6-phosphate 1-phosphotransferase | H(+) + D-fructofuranose 1,6-bisphosphate(4-) + ADP <-> ATP + beta-D-fructofuranose 6-phosphate(2-) | intracellular | 2.7.1.11 | BCAH820_4714 or BCAH820_5066 or BCAH820_5426 or MetaCyc_GHSL_4727_MONOMER | -
D-Fructose-1,6-bisphosphate 1-phosphohydrolase | H2O + D-fructofuranose 1,6-bisphosphate(4-) <-> beta-D-fructofuranose 6-phosphate(2-) + phosphate | intracellular | 3.1.3.11 | BCAH820_5066 or BCAH820_5426 or BCAH820_4714 or MetaCyc_GHSL_5440_MONOMER or MetaCyc_GHSL_5441_MONOMER or MetaCyc_GHSL_5080_MONOMER | -
alpha-D-Glucose 6-phosphate ketol-isomerase | beta-D-fructofuranose 6-phosphate(2-) <-> alpha-D-glucose 6-phosphate(2-) | intracellular | 5.3.1.9 | BCAH820_5009 or MetaCyc_GHSL_5023_MONOMER | -
ADP:D-fructose-6-phosphate 1-phosphotransferase | H(+) + AMP + D-fructofuranose 1,6-bisphosphate(4-) <-> ADP + beta-D-fructofuranose 6-phosphate(2-) | intracellular | 2.7.1.146 | BCAH820_4714 or BCAH820_5066 or BCAH820_5426 | -
ATP:2-dehydro-3-deoxy-D-gluconate 6-phosphotransferase | H(+) + 2-dehydro-3-deoxy-6-phosphonato-D-gluconate(3-) + ADP <-> ATP + 2-dehydro-3-deoxy-D-gluconate | intracellular | 2.7.1.45 | BCAH820_4957 | -
ATP:(R)-glycerate 2-phosphotransferase | H(+) + 2-phospho-D-glycerate + ADP <-> D-glycerate + ATP | intracellular | 2.7.1.165, 2.7.1.31 | MetaCyc_GHSL_180_MONOMER | -